One subsystem of AGORA2 Escherichia coli O157 H str H 2687, a genome-scale metabolic model of Escherichia coli O157 H str H 2687, version 2.01: 20 reactions and 14 genes.

reaction | equation | compartment | EC | gene rule | PMID
Amylomaltase (maltotriose) | Maltose + maltotriose => D-glucose + Maltotetraose | cytosol | 2.4.1.25 | ECO2687_RS13035 | -
Maltose phosphorylase | Maltose + phosphate <=> beta D-Glucose 1-phosphate + D-glucose | cytosol | 2.4.1.8 | ECO2687_RS01245 and ECO2687_RS01245 | -
alpha,alpha-Trehalose:orthophosphate beta-D-glucosyltransferase | phosphate + Trehalose <=> beta D-Glucose 1-phosphate + D-glucose | cytosol | 2.4.1.64 | ECO2687_RS01245 and ECO2687_RS01245 | -
Amylomaltase (maltotetraose) | Maltose + Maltotetraose => D-glucose + maltopentaose | cytosol | 2.4.1.25 | ECO2687_RS13035 | -
Amylomaltase (maltopentaose) | Maltose + maltopentaose => D-glucose + Maltohexaose | cytosol | 2.4.1.25 | ECO2687_RS13035 | -
Amylomaltase (maltohexaose) | Maltose + Maltohexaose => D-glucose + maltoheptaose | cytosol | 2.4.1.25 | ECO2687_RS13035 | -
Maltodextrin phosphorylase (maltoheptaose) | maltoheptaose + phosphate <=> D-Glucose 1-phosphate + Maltohexaose | cytosol | 2.4.1.1 | ECO2687_RS13030 | -
Maltodextrin phosphorylase (maltopentaose) | maltopentaose + phosphate <=> D-Glucose 1-phosphate + Maltotetraose | cytosol | 2.4.1.1 | ECO2687_RS13030 | -
Maltodextrin phosphorylase (maltohexaose) | Maltohexaose + phosphate <=> D-Glucose 1-phosphate + maltopentaose | cytosol | 2.4.1.1 | ECO2687_RS13030 | -
1,4-beta-D-Glucan glucohydrolase, reversible | cellobiose + H2O <=> 2 beta D-glucose | cytosol | 3.2.1.21 | ECO2687_RS19325 | -
glycogen synthase (ADPGlc) | ADP alpha-D-glucoside(2-) => ADP + Glycogen + H+ | cytosol | 2.4.1.21 | ECO2687_RS12955 | -
glycogen phosphorylase | Glycogen + phosphate => D-Glucose 1-phosphate | cytosol | - | ECO2687_RS13030 or ECO2687_RS12960 | -
Alpha-Glucosidase | H2O + Maltose => 2 D-glucose | cytosol | 3.2.1.20 | ECO2687_RS06865 | -
maltose-6-phosphate hydrolase | H2O + Maltose 6-phosphate => D-Glucose 6-phosphate + D-glucose | cytosol | 3.2.1.122 | ECO2687_RS11140 | -
alpha,alpha-trehalose-phosphate synthase (UDP-forming) | D-Glucose 6-phosphate + UDPglucose => H+ + alpha,alpha-Trehalose 6-phosphate + UDP | cytosol | 2.4.1.15 | ECO2687_RS20650 | -
trehalose-6-phosphate hydrolase | H2O + alpha,alpha-Trehalose 6-phosphate => D-Glucose 6-phosphate + D-glucose | cytosol | 3.2.1.93 | ECO2687_RS08285 | -
trehalose-phosphatase | H2O + alpha,alpha-Trehalose 6-phosphate => phosphate + Trehalose | cytosol | 3.1.3.12 | ECO2687_RS20645 | -
Alpha, Alpha-Trehalase | H2O + Trehalose => 2 D-glucose | cytosol | 3.2.1.28 | ECO2687_RS12360 | -
maltose O-acetyltransferase | Acetyl-CoA + Maltose <=> Acetyl-maltose + CoA | cytosol | 2.3.1.79 | ECO2687_RS06560 | -
UDPglucose Pyrophosphohydrolase | H2O + UDPglucose => D-Glucose 1-phosphate + 2 H+ + UMP | cytosol | 3.6.1.45, 3.6.1.8, 3.6.1.9 | ECO2687_RS06455 | -

Subsystem: Starch and sucrose metabolism